Pyruvate metabolism in Yarrowia lipolytica
Subsystem of v4.1.2 (Halion1/dFBA-Y.lipo), a genome-scale metabolic model of Yarrowia lipolytica. It holds 50 reactions and 47 genes.

1. (S)-lactate:ferricytochrome-c 2-oxidoreductase, EC 1.1.2.3
   (S)-lactate [cytoplasm] + 2 ferricytochrome c [mitochondrion] → 2 ferrocytochrome c [mitochondrion] + pyruvate [cytoplasm]
   Genes: YALI0E21307g and YALI0D09273g
   KEGG R00196
   Note: Reaction included due to orthology and bidirectional BLAST with S. cerevisiae gene, added by getModelFromHomology, manual curated grRules

2. pyruvate carboxylase, EC 6.4.1.1
   ATP + bicarbonate + pyruvate → ADP + H+ + oxaloacetate + phosphate  (cytoplasm)
   Genes: YALI0C24101g or YALI0E07271g
   KEGG R00344
   Note: Reaction included due to bidirectional BLAST with S. cerevisiae gene, added by getModelFromHomology

3. malate dehydrogenase, cytoplasmic, EC 1.1.1.37
   (S)-malate + NAD ⇌ H+ + NADH + oxaloacetate  (cytoplasm)
   Genes: YALI0E14190g
   Evidence: PMID 11914276
   KEGG R00342
   Note: Reaction included due to bidirectional BLAST with S. cerevisiae gene, added by getModelFromHomology

4. phosphoenolpyruvate carboxykinase, EC 4.1.1.49
   ATP + oxaloacetate → ADP + carbon dioxide + phosphoenolpyruvate  (cytoplasm)
   Genes: YALI0C16995g
   KEGG R00341
   Note: Reaction included due to orthology and bidirectional BLAST with S. cerevisiae gene, added by getModelFromHomology

5. pyruvate kinase, EC 2.7.1.40
   ADP + H+ + phosphoenolpyruvate → ATP + pyruvate  (cytoplasm)
   Genes: YALI0F09185g
   Evidence: PMID 6185493
   KEGG R00200
   Note: Reaction included due to orthology and bidirectional BLAST with S. cerevisiae gene, added by getModelFromHomology

6. acetyl-CoA synthetase nuclear, EC 6.2.1.1
   ATP + coenzyme A + acetate → acetyl-CoA + AMP + diphosphate  (nucleus)
   Genes: YALI0F05962g
   Evidence: PMID 16857587
   KEGG R00235
   Note: Reaction included due to bidirectional BLAST with S. cerevisiae gene, added by getModelFromHomology

7. homocitrate synthase, EC 2.3.3.14
   2-oxoglutarate + acetyl-CoA + H2O → coenzyme A + H+ + homocitrate  (nucleus)
   Genes: YALI0F31075g
   KEGG R00271
   Note: Reaction included due to orthology and bidirectional BLAST with S. cerevisiae gene, added by getModelFromHomology

8. aldehyde dehydrogenase (acetylaldehyde, NAD), EC 1.2.1.5
   acetaldehyde + H2O + NAD → acetate + 2 H+ + NADH  (mitochondrion)
   Genes: YALI0C03025g or YALI0D07942g or YALI0E00264g or YALI0F04444g
   Evidence: PMID 15256563
   KEGG R00710
   Note: Reaction included due to orthology with S. cerevisiae gene, added by getModelFromHomology

9. acetyl-CoA synthetase, EC 6.2.1.1
   acetate + ATP + coenzyme A → acetyl-CoA + AMP + diphosphate  (mitochondrion)
   Genes: YALI0F05962g
   KEGG R00235
   Note: Reaction included due to bidirectional BLAST with S. cerevisiae gene, added by getModelFromHomology

10. 2-isopropylmalate synthase, EC 2.3.3.13
   3-methyl-2-oxobutanoate + acetyl-CoA + H2O → coenzyme A + H+ + 2-isopropylmalate  (mitochondrion)
   Genes: YALI0B07447g
   Evidence: PMID 6090272
   KEGG R01213
   Note: Reaction included due to bidirectional BLAST with S. cerevisiae gene, added by getModelFromHomology

11. acetyl-CoA C-acetyltransferase, EC 2.3.1.9
   2 acetyl-CoA → acetoacetyl-CoA + coenzyme A  (mitochondrion)
   Genes: YALI0B08536g or YALI0E11099g

12. acetyl-Coa carboxylase, EC 6.3.4.14, 6.4.1.2
   acetyl-CoA + ATP + bicarbonate → ADP + H+ + phosphate + malonyl-CoA  (mitochondrion)
   Genes: YALI0C11407g
   Evidence: PMID 14761959
   KEGG R00742
   Note: Reaction included due to bidirectional BLAST with S. cerevisiae gene, added by getModelFromHomology

13. acetyl-CoA hydrolase, EC 3.1.2.1
   acetyl-CoA + H2O → acetate + coenzyme A + H+  (mitochondrion)
   Genes: YALI0E30965g
   KEGG R00227
   Note: Reaction included due to orthology and bidirectional BLAST with S. cerevisiae gene, added by getModelFromHomology

14. succinyl-CoA:acetate CoA transferase, EC 3.1.2.1
   acetate + succinyl-CoA ⇌ acetyl-CoA + succinate  (mitochondrion)
   Genes: YALI0E30965g
   Evidence: PMID 19298859
   Note: Reaction included due to orthology and bidirectional BLAST with S. cerevisiae gene, added by getModelFromHomology

15. homocitrate synthase, EC 2.3.3.14
   2-oxoglutarate + acetyl-CoA + H2O → coenzyme A + H+ + homocitrate  (mitochondrion)
   Genes: YALI0F31075g
   Note: Reaction included due to orthology and bidirectional BLAST with S. cerevisiae gene, added by getModelFromHomology

16. aldehyde dehydrogenase (acetylaldehyde, NADP), EC 1.2.1.5
   acetaldehyde + H2O + NADP(+) → acetate + 2 H+ + NADPH  (mitochondrion)
   Genes: YALI0C03025g or YALI0D07942g or YALI0E00264g or YALI0F04444g
   Evidence: PMID 15256563
   KEGG R00711
   Note: Reaction included due to orthology with S. cerevisiae gene, added by getModelFromHomology

17. aldehyde dehydrogenase (indole-3-acetaldehyde, NAD), EC 1.2.1.5
   H2O + indol-3-ylacetaldehyde + NAD → 2 H+ + indole-3-acetate + NADH  (mitochondrion)
   Genes: YALI0C03025g or YALI0D07942g or YALI0E00264g or YALI0F04444g
   KEGG R02678
   Note: Reaction included due to orthology with S. cerevisiae gene, added by getModelFromHomology

18. aldehyde dehydrogenase (indole-3-acetaldehyde, NADP), EC 1.2.1.5
   H2O + indol-3-ylacetaldehyde + NADP(+) → 2 H+ + indole-3-acetate + NADPH  (mitochondrion)
   Genes: YALI0C03025g or YALI0D07942g or YALI0E00264g or YALI0F04444g
   Evidence: PMID 9675847
   Note: Reaction included due to orthology with S. cerevisiae gene, added by getModelFromHomology

19. Aminobutyraldehyde dehydrogenase, EC 1.2.1.5
   4-aminobutanal + H2O + NAD → gamma-aminobutyrate + 2 H+ + NADH  (mitochondrion)
   Genes: YALI0C03025g or YALI0D07942g or YALI0E00264g or YALI0F04444g
   KEGG R02549

20. fumarase, EC 4.2.1.2
   fumarate + H2O ⇌ (S)-malate  (mitochondrion)
   Genes: YALI0C06776g
   Evidence: PMID 9627400
   KEGG R01082
   Note: Reaction included due to orthology and bidirectional BLAST with S. cerevisiae gene, added by getModelFromHomology

21. malate dehydrogenase, EC 1.1.1.37
   (S)-malate + NAD ⇌ H+ + NADH + oxaloacetate  (mitochondrion)
   Genes: YALI0D16753g or YALI0E14190g
   Evidence: PMID 9175438
   KEGG R00342

22. malic enzyme (NAD), EC 1.1.1.38
   (S)-malate + NAD → carbon dioxide + NADH + pyruvate  (mitochondrion)
   Genes: YALI0E18634g
   Evidence: PMID 9603875, 15491864, 22851014
   KEGG R00214
   Note: Reaction included due to orthology and bidirectional BLAST with S. cerevisiae gene, added by getModelFromHomology

23. pyruvate dehydrogenase, EC 1.2.4.1, 1.8.1.4, 2.3.1.12
   coenzyme A + NAD + pyruvate → acetyl-CoA + carbon dioxide + NADH  (mitochondrion)
   Genes: YALI0E27005g and YALI0F20702g and YALI0D20768g and YALI0B09845g and YALI0D23683g
   Evidence: PMID 8433986
   KEGG R00209
   Note: Reaction included due to orthology and bidirectional BLAST with S. cerevisiae gene, added by getModelFromHomology, manual curated grRules

24. malic enzyme (NADP), EC 1.1.1.38
   (S)-malate + NADP(+) → carbon dioxide + NADPH + pyruvate  (mitochondrion)
   Genes: YALI0E18634g
   Evidence: PMID 9603875, 15491864, 22851014
   KEGG R00214
   Note: Reaction included due to orthology and bidirectional BLAST with S. cerevisiae gene, added by getModelFromHomology

25. fumarase, cytoplasmic, EC 4.2.1.2
   fumarate + H2O ⇌ (S)-malate  (cytoplasm)
   Genes: YALI0C06776g
   Evidence: PMID 11585823, 20231875
   KEGG R01082
   Note: Reaction included due to orthology and bidirectional BLAST with S. cerevisiae gene, added by getModelFromHomology

26. glycine cleavage system, EC 1.4.4.2, 1.8.1.4, 2.1.2.10
   L-glycine + NAD + THF → 5,10-methylenetetrahydrofolate + ammonium + carbon dioxide + NADH  (mitochondrion)
   Genes: YALI0E00242g and YALI0F02849g and YALI0D20768g and YALI0A09856g
   Note: Reaction included due to orthology and bidirectional BLAST with S. cerevisiae gene, added by getModelFromHomology, manual curated grRules

27. hydroxyacylglutathione hydrolase, EC 3.1.2.6
   (R)-S-lactoylglutathione + H2O → (R)-lactate + glutathione + H+  (mitochondrion)
   Genes: YALI0D06974g
   KEGG R01736
   Note: Reaction included due to orthology and bidirectional BLAST with S. cerevisiae gene, added by getModelFromHomology

28. (R)-lactate:ferricytochrome-c 2-oxidoreductase, EC 1.1.2.4, 1.1.99.-
   (R)-lactate + 2 ferricytochrome c → 2 ferrocytochrome c + pyruvate  (mitochondrion)
   Genes: (YALI0C06446g and YALI0D09273g) or (YALI0E03212g and YALI0D09273g)
   KEGG R00197
   Note: Reaction included due to orthology and bidirectional BLAST with S. cerevisiae gene, added by getModelFromHomology, manual curated grRules

29. L-lactaldehyde:NADP+ 1-oxidoreductase, EC 1.1.1.-, 1.1.1.21, 1.1.1.265, 1.1.1.283
   H+ + methylglyoxal + NADPH → (S)-lactaldehyde + NADP(+)  (cytoplasm)
   Genes: YALI0B08052g or YALI0C20251g or YALI0D07062g or YALI0D07634g or YALI0D08778g or YALI0D11616g or YALI0D12386g or YALI0F09097g or YALI0F24937g
   Evidence: PMID 12722185
   KEGG R02260

30. aldehyde dehydrogenase (acetaldehyde, NADP), EC 1.2.1.4
   acetaldehyde + H2O + NADP(+) → acetate + 2 H+ + NADPH  (cytoplasm)
   Genes: YALI0C03025g or YALI0D07942g or YALI0E00264g or YALI0F04444g
   Evidence: PMID 15256563
   KEGG R00711
   Note: Reaction included due to orthology with S. cerevisiae gene, added by getModelFromHomology

31. acetyl-CoA synthetase, EC 6.2.1.1
   acetate + ATP + coenzyme A → acetyl-CoA + AMP + diphosphate  (cytoplasm)
   Genes: YALI0F05962g
   Evidence: PMID 8910545
   KEGG R00235
   Note: Reaction included due to bidirectional BLAST with S. cerevisiae gene, added by getModelFromHomology

32. 2-isopropylmalate synthase, EC 2.3.3.13
   3-methyl-2-oxobutanoate + acetyl-CoA + H2O → 2-isopropylmalate + coenzyme A + H+  (cytoplasm)
   Genes: YALI0B07447g
   Evidence: PMID 6090272
   KEGG R01213
   Note: Reaction included due to bidirectional BLAST with S. cerevisiae gene, added by getModelFromHomology

33. acetyl-CoA C-acetyltransferase, EC 2.3.1.9
   2 acetyl-CoA → acetoacetyl-CoA + coenzyme A  (cytoplasm)
   Genes: YALI0B08536g or YALI0E11099g

34. acetyl-CoA carboxylase, reaction, EC 6.3.4.14
   acetyl-CoA + ATP + bicarbonate → ADP + H+ + malonyl-CoA + phosphate  (cytoplasm)
   Genes: YALI0E30591g and YALI0C11407g
   KEGG R00742
   Note: Reaction included due to orthology and bidirectional BLAST with S. cerevisiae gene, added by getModelFromHomology

35. malate synthase, EC 2.3.3.9
   acetyl-CoA + glyoxylate + H2O → (S)-malate + coenzyme A + H+  (cytoplasm)
   Genes: YALI0D19140g or YALI0E15708g
   KEGG R00472

36. aldehyde dehydrogenase (indole-3-acetaldehyde, NADP), EC 1.2.1.4
   H2O + indol-3-ylacetaldehyde + NADP(+) → 2 H+ + indole-3-acetate + NADPH  (cytoplasm)
   Genes: YALI0C03025g or YALI0D07942g or YALI0E00264g or YALI0F04444g
   Note: Reaction included due to orthology with S. cerevisiae gene, added by getModelFromHomology

37. malate synthase, EC 2.3.3.9
   acetyl-CoA + glyoxylate + H2O → (S)-malate + coenzyme A + H+  (peroxisome)
   Genes: YALI0D19140g or YALI0E15708g
   Evidence: PMID 11846793
   KEGG R00472

38. malate dehydrogenase, peroxisomal, EC 1.1.1.37
   (S)-malate + NAD ⇌ H+ + NADH + oxaloacetate  (peroxisome)
   Genes: YALI0D16753g or YALI0E14190g
   Evidence: PMID 9175438
   KEGG R00342
   Note: Reaction included due to bidirectional BLAST with S. cerevisiae gene, added by getModelFromHomology

39. tetrahydrofolate aminomethyltransferase, EC 1.4.4.2, 1.8.1.4, 2.1.2.10
   5,10-methenyl-THF + H2O → 5-formyltetrahydrofolic acid + H+  (mitochondrion)
   Genes: YALI0E00242g and YALI0F02849g and YALI0D20768g and YALI0A09856g
   Note: Reaction included due to orthology and bidirectional BLAST with S. cerevisiae gene, added by getModelFromHomology, manual curated grRules

40. (R)-lactate:ferricytochrome-c 2-oxidoreductase, EC 1.1.2.4, 1.1.99.-
   (R)-lactate [cytoplasm] + 2 ferricytochrome c [mitochondrion] → 2 ferrocytochrome c [mitochondrion] + pyruvate [cytoplasm]
   Genes: (YALI0C06446g and YALI0D09273g) or (YALI0E03212g and YALI0D09273g)
   KEGG R00197
   Note: Reaction included due to orthology and bidirectional BLAST with S. cerevisiae gene, added by getModelFromHomology, manual curated grRules

41. glycine-cleavage complex (lipoamide), EC 1.4.4.2, 1.8.1.4, 2.1.2.10
   H+ + L-glycine + lipoamide → carbon dioxide + S(8)-aminomethyldihydrolipoamide  (mitochondrion)
   Genes: YALI0E00242g and YALI0F02849g and YALI0D20768g and YALI0A09856g
   Note: Reaction included due to orthology and bidirectional BLAST with S. cerevisiae gene, added by getModelFromHomology, manual curated grRules

42. glycine-cleavage system (lipoamide), EC 1.4.4.2, 1.8.1.4, 2.1.2.10
   S(8)-aminomethyldihydrolipoamide + THF → 5,10-methylenetetrahydrofolate + ammonium + dihydrolipoamide  (mitochondrion)
   Genes: YALI0E00242g and YALI0F02849g and YALI0D20768g and YALI0A09856g
   Note: Reaction included due to orthology and bidirectional BLAST with S. cerevisiae gene, added by getModelFromHomology, manual curated grRules

43. glycine-cleavage complex (lipoamide), EC 1.2.4.2, 1.4.4.2, 1.8.1.4, 2.1.2.10, 2.3.1.61
   dihydrolipoamide + NAD → H+ + lipoamide + NADH  (mitochondrion)
   Genes: YALI0E00242g and YALI0F02849g and YALI0D20768g and YALI0A09856g
   KEGG R01698
   Note: Reaction included due to orthology and bidirectional BLAST with S. cerevisiae gene, added by getModelFromHomology, manual curated grRules

44. oxoglutarate dehydrogenase (lipoamide), EC 1.2.4.2, 1.8.1.4, 2.3.1.61
   2-oxoglutarate + H+ + lipoamide → carbon dioxide + S(8)-succinyldihydrolipoamide  (mitochondrion)
   Genes: YALI0E16929g and YALI0D20768g and YALI0E33517g
   Evidence: PMID 10224250
   Note: Reaction included due to bidirectional BLAST with S. cerevisiae gene, added by getModelFromHomology

45. oxoglutarate dehydrogenase (dihydrolipoamide S-succinyltransferase), EC 1.2.4.2, 1.8.1.4, 2.3.1.61
   coenzyme A + S(8)-succinyldihydrolipoamide → dihydrolipoamide + succinyl-CoA  (mitochondrion)
   Genes: YALI0E16929g and YALI0D20768g and YALI0E33517g
   Evidence: PMID 2178788
   Note: Reaction included due to bidirectional BLAST with S. cerevisiae gene, added by getModelFromHomology

46. glycine-cleavage complex (lipoylprotein), EC 1.4.4.2, 1.8.1.4, 2.1.2.10
   H+ + L-glycine + lipoylprotein → carbon dioxide + S(8)-aminomethyldihydrolipoylprotein  (mitochondrion)
   Genes: YALI0E00242g and YALI0F02849g and YALI0D20768g and YALI0A09856g
   KEGG R03425
   Note: Reaction included due to orthology and bidirectional BLAST with S. cerevisiae gene, added by getModelFromHomology, manual curated grRules

47. glycine-cleavage complex (lipoylprotein), EC 1.4.4.2, 1.8.1.4, 2.1.2.10
   S(8)-aminomethyldihydrolipoylprotein + THF → 5,10-methylenetetrahydrofolate + ammonium + dihydrolipoylprotein  (mitochondrion)
   Genes: YALI0E00242g and YALI0F02849g and YALI0D20768g and YALI0A09856g
   Note: Reaction included due to orthology and bidirectional BLAST with S. cerevisiae gene, added by getModelFromHomology, manual curated grRules

48. glycine-cleavage complex (lipoylprotein), EC 1.4.4.2, 1.8.1.4, 2.1.2.10
   dihydrolipoylprotein + NAD → H+ + lipoylprotein + NADH  (mitochondrion)
   Genes: YALI0E00242g and YALI0F02849g and YALI0D20768g and YALI0A09856g
   KEGG R03815
   Note: Reaction included due to orthology and bidirectional BLAST with S. cerevisiae gene, added by getModelFromHomology, manual curated grRules

49. hydroxyacylglutathione hydrolase, EC 3.1.2.6
   (R)-S-lactoylglutathione + H2O → (R)-lactate + glutathione + H+  (cytoplasm)
   Genes: YALI0D06974g
   KEGG R01736
   Note: Reaction included due to orthology and bidirectional BLAST with S. cerevisiae gene, added by getModelFromHomology

50. lactoylglutathione lyase, EC 4.4.1.5
   glutathione + methylglyoxal → (R)-S-lactoylglutathione  (cytoplasm)
   Genes: YALI0E24057g
   KEGG R02530
   Note: Reaction included due to orthology and bidirectional BLAST with S. cerevisiae gene, added by getModelFromHomology